698958.3 (emmamglass/Gardnerella_Pangenome): Reactions with no subsystem
Organism: Gardnerella pickettii 00703Bmash
92 reactions and 62 genes.
Gene identifiers with a prefix, such as gvg:HMPREF0421_20896, appear to be sequence matches in KEGG and can belong to other species.

1. (S)-2-Aceto-2-hydroxybutanoate pyruvate-lyase (carboxylating), EC 2.2.1.6
   2-Oxobutyrate + 2-Hydroxyethyl-ThPP ⇌ 2-Aceto-2-hydroxybutanoate + TPP  (cytosol)
   Genes: gvg:HMPREF0421_20896

2. (S)-2-Acetolactate pyruvate-lyase (carboxylating), EC 2.2.1.6
   2-Hydroxyethyl-ThPP + Pyruvate ⇌ TPP + (2S)-2-hydroxy-2-methyl-3-oxobutanoate  (cytosol)
   Genes: gvg:HMPREF0421_20896

3. 2-Acetolactate pyruvate-lyase (carboxylating), EC 2.2.1.6
   Pyruvate + 2-Hydroxyethyl-ThPP ⇌ TPP + ALCTT  (cytosol)
   Genes: gvg:HMPREF0421_20896

4. Pled, EC 2.7.7.65
   2 GTP ⇌ 2 PPi + cdiGMP + 2 H+  (cytosol)
   Genes: pcay:FRD00_28285 or cap:CLDAP_13880 or dto:TOL2_C38020 or mbu:Mbur_1899 or bmx:BMS_2753

5. dTDPglucose 4-epimerase, EC 5.1.3.2
   dTDPglucose ⇌ dTDP-galactose  (cytosol)
   Genes: con:TQ29_09885 or gva:HMPREF0424_1119

6. ATP:N-acetyl-D-glucosamine 1-phosphotransferase, EC 2.7.1.162
   N-Acetyl-beta-D-glucosamine + ATP ⇌ 2-acetamido-2-deoxy-1-O-phosphonato-alpha-D-glucopyranose + ADP + H+  (cytosol)
   Genes: mro:MROS_1678 or cgrn:4412665_01849

7. 3'(2'),5'-BISPHOSPHATE-NUCLEOTIDASE-RXN, EC 3.1.3.7
   Adenosine 3-5-bisphosphate + H2O → Phosphate + AMP  (cytosol)
   Genes: kst:KSMBR1_2007 or dal:Dalk_2742 or gvg:HMPREF0421_20492

8. acyl-ACP:1-acyl-sn-glycerol-3-phosphate 2-O-acyltransferase, EC 2.3.1.51
   Acyl-[acyl-carrier protein] + 1-Acyl-sn-glycerol 3-phosphate ⇌ ACP + 1,2-diacyl-sn-glycerol 3-phosphate  (cytosol)
   Genes: aey:CDG81_06980 or gvg:HMPREF0421_20601

9. glycoprotein-phosphatidylinositol phosphatidohydrolase, EC 3.1.4.50
   H2O ⇌ 1,2-diacyl-sn-glycerol 3-phosphate  (cytosol)

10. Butyryl [Acyl Carrier Protein] Malonyl [Acyl Carrier Protein] C Acyltransferase Decarboxylating
   18 H+ + 15 Butyryl-ACP + 4 Malonyl-acyl-carrierprotein- ⇌ 4 CO2 + 4 3-Oxohexanoyl-[acp] + 15 ACP  (cytosol)

11. 1-tetradecanoyl-sn-glycerol 3-phosphate O-acyltransferase (n-C14:0), EC 2.3.1.51
   1-tetradecanoyl-sn-glycerol 3-phosphate + H+ + Myristoyl-ACP ⇌ 1,2-ditetradecanoyl-sn-glycerol 3-phosphate + ACP  (cytosol)

12. glycerol-3-phosphate acyltransferase (C14:0), EC 2.3.1.15
   Glycerol-3-phosphate + Myristoyl-ACP ⇌ ACP + 1-tetradecanoyl-sn-glycerol 3-phosphate  (cytosol)

13. diacylglycerol kinase (n-C14:0), EC 2.7.1.107
   ATP + 1,2-Diacyl-sn-glycerol ditetradecanoyl ⇌ 1,2-ditetradecanoyl-sn-glycerol 3-phosphate + ADP  (cytosol)

14. CDP-Diacylglycerol pyrophostatase (n-C14:0), EC 3.6.1.26
   CDP-1,2-ditetradecanoylglycerol + H2O ⇌ CMP + H+ + 1,2-ditetradecanoyl-sn-glycerol 3-phosphate  (cytosol)

15. Atp:L-Selenomethione S-Adenosyltransferase, EC 2.5.1.6
   H2O + ATP + Selenomethionine ⇌ Se-Adenosylselenomethionine + Phosphate + PPi + H+  (cytosol)
   Genes: gvh:HMPREF9231_0802

16. R05617_c
   14 Farnesylfarnesylgeraniol + 37 1-4-Dihydroxy-2-naphthoate ⇌ 47 2dmmq7 + 27 CO2 + 14 PPi + 135 H+  (cytosol)
   Genes: gvh:HMPREF9231_0993

17. O3-Acetyl-L-serine acetate-lyase (adding hydrogen sulfide), EC 2.5.1.47, 2.5.1.49
   H2S2O3 + O-Acetyl-L-serine + trdrd ⇌ Acetate + Sulfite + L-Cysteine + H+ + trdox  (cytosol)
   Genes: pfla:Pflav_073950 or gvg:HMPREF0421_21031

18. Threonine dehydrogenase
   H2O + NAD + L-Threonine ⇌ NADH + Acetate + Glycine + 2 H+  (cytosol)

19. tRNA uridine 5-carboxymethylaminomethyl modification
   5-Formyltetrahydrofolate + tRNA containing s2U + Glycine + AH2 ⇌ tRNA containing cnm5s2U + H2O + Tetrahydrofolate + A  (cytosol)
   Genes: stem:CLM74_21280 or drm:Dred_3324

20. Protein synthesis (B. subtilis)
   0.2801 L-Asparagine + 0.4928 L-Glutamate + 0.7723 Glycine + 0.5051 L-Alanine + 0.6114 L-Lysine + 0.2801 L-Aspartate + 0.3653 L-Arginine + 0.4928 L-Glutamine + 0.4091 L-Serine + 0.2145 L-Methionine + 0.1028 L-Tryptophan + 0.3329 L-Phenylalanine + 0.2097 L-Tyrosine + 0.1073 L-Cysteine + 0.6555 L-Leucine + 0.1546 L-Histidine + 0.3041 L-Proline + 0.5807 L-Valine + 0.3526 L-Threonine + 0.5107 L-Isoleucine ⇌ Protein  (cytosol)

21. rxn05787
   Protein ⇌ L-Glutamyl-tRNA-Glu  (cytosol)

22. Glutamyl-tRNA synthetase, mitochondrial
   ATP + L-Glutamate ⇌ PPi + AMP + L-Glutamyl-tRNA-Glu  (cytosol)

23. L Glutamate Trna Glu Ligase Amp Forming
   33 ATP + 26 L-Glutamate + 12 tRNA-Glu ⇌ 22 PPi + 43 AMP + 39 H+ + 6 L-Glutamyl-tRNA-Glu  (cytosol)

24. Protein biosynthesis
   0.5 L-Alanine + 0.25 L-Arginine + 0.5 L-Asparagine + 0.5 L-Aspartate + 0.05 L-Cysteine + 0.25 L-Glutamine + 0.5 L-Glutamate + 0.5 Glycine + 0.05 L-Histidine + 0.5 L-Isoleucine + 0.5 L-Leucine + 0.5 L-Lysine + 0.25 L-Methionine + 0.5 L-Phenylalanine + 0.25 L-Proline + 0.5 L-Serine + 0.5 L-Threonine + 0.05 L-Tryptophan + 0.25 L-Tyrosine + 0.5 L-Valine + H2O + 20 ATP → Protein biosynthesis + 20 ADP + 20 Phosphate  (cytosol)

25. Biomass Reaction
   0.4 Protein biosynthesis + 0.15 RNA transcription + 0.05 DNA replication + 0.05 Lipid + 0.2 Cofactor Pool + 20 H2O + 20 ATP → Biomass + 20 ADP + 20 Phosphate  (cytosol)

26. biotin synthase (ala-L producing)
   L-Cysteine + Dethiobiotin → L-Alanine + 2 H+ + BIOT  (cytosol)

27. N-Acetylmuramoyl-Ala amidohydrolase, EC 3.5.1.28
   N-Acetylmuramoyl-Ala + H2O ⇌ N-Acetyl-D-muramoate + L-Alanine  (cytosol)
   Genes: aur:HMPREF9243_1865 or lbh:Lbuc_2119 or cth:Cthe_0605 or aft:BBF96_05200

28. Cofactor Pool
   0.005 Mn2+ + 0.005 Na+ + 0.005 Ca2+ + 0.005 Fe2+ + 0.005 K+ + 0.005 BIOT + 0.005 PAN + 0.005 Pyridoxol + 0.005 Folate + 0.005 Nicotinamide + 0.005 ABEE + 0.005 Riboflavin + 0.005 Thiamin + 0.005 Co2+ + 0.005 Mg + 0.005 Cl- + 0.005 Acetyl-CoA + 0.0005 CoA + 0.0005 FAD + 0.005 NAD + 0.005 NADH + 0.005 NADP + 0.005 NADPH + 0.005 ATP + 0.005 ADP + 0.5 Phosphate + 0.005 PPi + 0.005 GTP + 0.005 GDP → Cofactor Pool  (cytosol)

29. R02818
   L-Cysteine → L-Serine  (cytosol)

30. L-serine:tRNASec ligase (AMP-forming), EC 6.1.1.11
   tRNA(Sec) + ATP + L-Serine ⇌ L-Seryl-tRNA(Sec) + 2 ADP + PPi + AMP  (cytosol)
   Genes: gvg:HMPREF0421_20415

31. Phosphatidylserine Synthase, Yeast-Specific
   L-Serine + 0.01 CDP-diacylglycerol ⇌ CMP + H+ + 0.01 ps_BS  (cytosol)

32. Os03g0599800 protein, EC 5.4.99.30
   UDP-L-arabinofuranose ⇌ UDP-L-arabinose  (cytosol)
   Genes: gvg:HMPREF0421_20414 or lacy:A4V08_23345

33. Se-Adenosylselenohomocysteine hydrolase, EC 3.3.1.1
   Se-Adenosylselenohomocysteine + H2O ⇌ Selenohomocysteine + Adenosine  (cytosol)
   Genes: gvh:HMPREF9231_1173

34. R06200, EC 3.2.1.4, 3.2.1.91
   2 Cellulose + H2O ⇌ CELB  (cytosol)
   Genes: cth:Cthe_0797

35. ATP:adenylylsulfate 3'-phosphotransferase, EC 2.7.1.25
   Adenylylselenate + ATP ⇌ 3'-Phosphoadenylylselenate + ADP + H+  (cytosol)
   Genes: bbt:BBta_6984 or rpe:RPE_1761 or gak:X907_0578 or azt:TSH58p_03810

36. 1,4-alpha-glucan branching enzyme / starch branching enzyme class II (SBE2-1), EC 2.4.1.18
   2 Amylose ⇌ Starch  (cytosol)
   Genes: gvh:HMPREF9231_0586

37. [matodextrin has been excluded, C unbalanced]beta-amylase (BMY1) / 1,4-alpha-D-glucan maltohydrolase, EC 3.2.1.2
   H2O + Starch ⇌ Maltose  (cytosol)
   Genes: gvh:HMPREF9231_0650 or gvg:HMPREF0421_20579 or gvg:HMPREF0421_20224 or gvh:HMPREF9231_1307

38. Alpha-Amylase, Amy3, Putative / 1,4-Alpha-D-Glucan Glucanohydrolase, Putative, EC 3.2.1.1
   Starch ⇌ Dextrin  (cytosol)
   Genes: gvg:HMPREF0421_20579 or gvh:HMPREF9231_1307

39. Isomaltase, EC 3.2.1.10
   Dextrin + 2 H2O ⇌ 2 ALPHA-D-GLUCOSE  (cytosol)
   Genes: gvh:HMPREF9231_0082

40. R06199, EC 3.2.1.10, 3.2.1.3
   H2O + Dextrin ⇌ ALPHA-D-GLUCOSE  (cytosol)
   Genes: gvh:HMPREF9231_0082

41. ADP Glucose Pyrophosphorylase, EC 2.7.7.27
   50 ATP + 50 Glucose-1-phosphate ⇌ 50 ADP + 50 PPi + Starch  (cytosol)

42. tRNA-guanine:queuine tRNA-ribosyltransferase, EC 2.4.2.29
   Base Q + tRNA guanine ⇌ tRNA queuine + Guanine  (cytosol)
   Genes: gvh:HMPREF9231_0066

43. Cyanoglycoside glucohydrolase, EC 3.2.1.21
   Cyanoglycoside + H2O ⇌ Cyanohydrin + D-Glucose  (cytosol)
   Genes: now:GBF35_11770

44. B-Galactosidase, EC 3.2.1.108, 3.2.1.23
   Galactose + D-Glucose → LACT + H2O  (cytosol)
   Genes: lrs:PX52LOC_03356 or nao:Y958_30200

45. Dolichyl-Diphosphooligosaccharide:Protein-L-Asparagine Oligopolysaccharidotransferase, EC 2.4.1.119, 2.4.99.18
   Protein asparagine + Oligosaccharide-PP-Dol ⇌ Glycoprotein with the oligosaccharide chain attached by N-glycosyl linkage to protein L-asparagine + Dolichyl diphosphate  (cytosol)
   Genes: ndv:NDEV_0103

46. (Deoxyribonucleotide)n:5'-phospho-(deoxyribonucleotide)m ligase (AMP-forming), EC 6.5.1.1
   DNA 5'-phosphate + ATP ⇌ DNA + PPi + AMP  (cytosol)
   Genes: pek:FFJ24_021275

47. (Deoxyribonucleotide)n:5'-phospho-(deoxyribonucleotide)m ligase (AMP-forming, NMN-forming), EC 6.5.1.2
   NAD + DNA 5'-phosphate ⇌ AMP + Nicotinamide ribonucleotide + DNA  (cytosol)
   Genes: gvg:HMPREF0421_20836 or rum:CK1_05510

48. biotin carboxylase, EC 6.3.4.14
   Holo-[carboxylase] + ATP + H2CO3 ⇌ Carboxybiotin-carboxyl-carrier protein + ADP + Phosphate + H+  (cytosol)
   Genes: gvg:HMPREF0421_21230

49. CTP,CTP,ATP:tRNA cytidylyl,cytidylyl,adenylyltransferase, EC 2.7.7.72
   tRNA precursor + ATP + 2 CTP ⇌ tRNA with a 3' CCA end + 3 PPi  (cytosol)
   Genes: pwo:UX70_C0001G1001

50. ATP:tRNA adenylyltransferase, EC 2.7.7.72
   tRNA with a 3' CC + ATP ⇌ PPi + H+ + tRNA with a 3' CCA end  (cytosol)
   Genes: pwo:UX70_C0001G1001

51. CTP:tRNA cytidylyltransferase, EC 2.7.7.72
   CTP + tRNA precursor ⇌ tRNA with a 3' cytidine + PPi  (cytosol)
   Genes: pwo:UX70_C0001G1001

52. CTP:tRNA cytidylyltransferase, EC 2.7.7.72
   CTP + tRNA with a 3' cytidine ⇌ tRNA with a 3' CC + PPi + H+  (cytosol)
   Genes: pwo:UX70_C0001G1001

53. Fructokinase, EC 2.7.1.1, 2.7.1.4
   ATP + D-Fructose ⇌ ADP + H+ + D-fructose-6-phosphate  (cytosol)
   Genes: gvh:HMPREF9231_0350

54. Atp R Mevalonate 5 Phosphotransferase
   9 ATP + 2 Mevalonic acid → 9 5-phosphomevalonate + 9 ADP + 11 H+  (cytosol)
   Genes: gvh:HMPREF9231_0383

55. L-lysine:[tRNA(Ile2)]-cytidine34 ligase (AMP-forming), EC 6.3.4.19
   [tRNA(Ile2)]-cytidine34 + ATP + L-Lysine ⇌ [tRNA(Ile2)]-lysidine34 + H2O + PPi + AMP  (cytosol)
   Genes: gvg:HMPREF0421_20440 or dra:DR_1207

56. Monocarboxylic acid amide amidohydrolase, EC 3.5.1.4
   Monocarboxylic acid amide + H2O ⇌ Carboxylic acid + NH3  (cytosol)
   Genes: vei:Veis_0353 or lagg:B0E33_10030

57. Glucose 6-Phosphate Dehydrogenase (G6P-A), EC 1.1.1.49
   NADP + 6-O-phosphonato-alpha-D-glucopyranose ⇌ NADPH + H+ + 6-phospho-D-glucono-1-5-lactone  (cytosol)
   Genes: gvg:HMPREF0421_21326

58. Urea Amidohydrolase
   2 H2O + 2 Urea → 2 CO2 + 3 NH3  (cytosol)

59. para-aminobenzoate synthetase component II
   L-Glutamine + Chorismate → ABEE + Pyruvate + L-Glutamate + H+  (cytosol)

60. rxn40941_c, EC 6.3.2.18
   Histamine + ATP + L-Glutamate → ADP + Phosphate + H+  (cytosol)

61. CDP diacylglycerol inositon 3-phosphatidyltransferase
   CDP-1,2-dihexadecanoylglycerol + L-Inositol ⇌ CMP + H+ + 1-Phosphatidyl-myo-inositol  (cytosol)

62. phospholipase C
   H2O + 1-Phosphatidyl-myo-inositol ⇌ H+ + Inositol 1-phosphate + 1,2-Diacyl-sn-glycerol dihexadecanoyl  (cytosol)

63. palmitoyl-UDP-glucosyltransferase (monoglucosyl)
   1,2-Diacyl-sn-glycerol dihexadecanoyl + UDP-glucose ⇌ UDP + Monoglucosyl-1,2 dipalmitoylglycerol  (cytosol)

64. palmitoyl-UDP-glucosyltransferase (diglucosyl)
   Monoglucosyl-1,2 dipalmitoylglycerol + UDP-glucose ⇌ Diglucosyl-1,2 dipalmitoylglycerol + UDP  (cytosol)

65. Lipid composition
   0.005 Phosphatidylglycerophosphate ditetradecanoyl + 0.005 Phosphatidylglycerophosphate dihexadecanoyl + 0.005 Phosphatidylglycerol dioctadecanoyl + 0.005 Diglucosyl-1,2 dipalmitoylglycerol + 0.005 Diglucosyl-1,2 dimyristoylglycerol + 0.005 Monoglucosyl-1,2 dipalmitoylglycerol + 0.005 Monoglucosyl-1,2 dimyristoylglycerol → Lipid  (cytosol)

66. myristoyl-UDP-glucosyltransferase (monoglucosyl)
   1,2-Diacyl-sn-glycerol ditetradecanoyl + UDP-glucose ⇌ UDP + Monoglucosyl-1,2 dimyristoylglycerol  (cytosol)

67. myristoyl-UDP-glucosyltransferase (diglucosyl)
   Monoglucosyl-1,2 dimyristoylglycerol + UDP-glucose ⇌ Diglucosyl-1,2 dimyristoylglycerol + UDP  (cytosol)

68. RNA transcription
   0.5 CTP + 0.5 UTP + 2 ATP + 0.5 GTP + H2O → RNA transcription + 2 ADP + 2 Phosphate + PPi  (cytosol)

69. Phosphatidylglycerol synthase (n-C16:0), EC 2.7.8.5
   Glycerol-3-phosphate + CDP-1,2-dihexadecanoylglycerol ⇌ CMP + Phosphatidylglycerophosphate dihexadecanoyl  (cytosol)

70. acyl-CoA:malonyl-CoA C-acyltransferase (decarboxylating, oxoacyl-, EC 2.3.1.161
   Dihydromonacolin L → 11 NADPH + S-Adenosyl-L-methionine + Acetyl-CoA + 10 H+ + 8 Malonyl-CoA  (cytosol)

71. S-adenosyl-L-methionine:rRNA (guanine-N2-)-methyltransferase, EC 2.1.1.171, 2.1.1.172, 2.1.1.173
   S-Adenosyl-L-methionine + rRNA ⇌ rRNA containing N2-methylguanine + S-Adenosyl-homocysteine  (cytosol)
   Genes: dsf:UWK_00711 or gvh:HMPREF9231_0392 or gvg:HMPREF0421_20525 or lxy:O159_26620

72. S-Adenosyl-L-methionine:tRNA (guanine-N1-)-methyltransferase
   S-Adenosyl-L-methionine + tRNA guanine ⇌ tRNA containing N1-methylguanine + S-Adenosyl-homocysteine + H+  (cytosol)
   Genes: gvh:HMPREF9231_0393

73. Fatty acid oxidation (octadecanoate)
   8 FADH2 + 8 NADH + PPi + AMP + 9 Acetyl-CoA + 9 H+ → 8 H2O + ATP + 8 NAD + 9 CoA + 8 FAD + ocdca  (cytosol)

74. Phospholipase A2 (phosphatidate, n-C18:0) (periplasm), EC 3.1.1.4
   1,2-dioctadecanoyl-sn-glycerol 3-phosphate + H2O ⇌ 1-octadecanoyl-sn-glycerol 3-phosphate + 2 H+ + ocdca  (cytosol)

75. Fatty acid oxidation (octadecanoate:ubiquinone)
   8 Ubiquinone-8 + 8 H2O + ATP + 8 NAD + 9 CoA + ocdca ⇌ 8 Ubiquinol-8 + 8 NADH + PPi + AMP + 9 Acetyl-CoA + 9 H+  (cytosol)

76. Pyridoxal 5'-Phosphate Synthase (Glutamine Hydrolyzing), EC 4.3.3.6
   NH3 + ribose-5-phosphate + Glyceraldehyde3-phosphate → 4 H2O + Phosphate + Pyridoxal phosphate + H+  (cytosol)

77. TECA4S
   30 UDP-N-acetyl-D-galactosamine + H2O + 30 UDP-glucose ⇌ tcam + 30 UDP + 30 H+ + 30 UMP  (cytosol)

78. Minor Teichoic Acid Synthesis (N=30)
   30 H2O + 30 UDP-glucose + 30 UDP-N-acetyl-D-galactosamine ⇌ tcam + 30 UDP + 60 H+ + 30 UMP  (cytosol)

79. rxn07060, EC 3.2.1.110
   H2O → L-Serine  (cytosol)

80. DNA replication
   dATP + 0.5 dCTP + TTP + 0.5 dGTP + 4 ATP + H2O → DNA replication + 4 ADP + 4 Phosphate + PPi  (cytosol)

81. Phosphatidylglycerol synthase (n-C14:0), EC 2.7.8.5
   CDP-1,2-ditetradecanoylglycerol + Glycerol-3-phosphate ⇌ CMP + Phosphatidylglycerophosphate ditetradecanoyl  (cytosol)

82. Lysdh, EC 1.4.1.18
   NAD + L-Lysine → NADH + NH3 + 2 H+ + delta1-Piperideine-6-L-carboxylate  (cytosol)

83. dihydrodipicolinate reductase
   delta1-Piperideine-6-L-carboxylate + NADP → Dihydrodipicolinate + NADPH + H+  (cytosol)

84. DIHYDRODIPICSYN-RXN
   Dihydrodipicolinate → Pyruvate + L-Aspartate4-semialdehyde  (cytosol)

85. rxn06477
   Cycloartenol ⇌ Zymosterol  (cytosol)

86. rxn03190, EC 1.1.1.170, 1.1.1.270, 1.14.13.72
   Zymosterol + 2 CO2 → 6 NADPH + 6 O2 + 6 H+  (cytosol)

87. 2-(S-Glutathionyl)acetyl chloride:glutathione R-transferase, EC 2.5.1.18
   GSH + 2-(S-Glutathionyl)acetyl chloride ⇌ 2-(S-Glutathionyl)acetyl glutathione  (cytosol)

88. Sulfite Reductase (NADPH), EC 1.8.1.2
   3 NADP + H2S → 3 NADPH + 3 H+ + Sulfite  (cytosol)

89. cardiolipin synthase (periplasmic, n-C18:0)
   2 Phosphatidylglycerol dioctadecanoyl ⇌ cardiolipin tetraoctadecanoyl + Glycerol  (cytosol)

90. cardiolipin hydrolase (periplasm, n-C18:0)
   cardiolipin tetraoctadecanoyl + H2O ⇌ 1,2-dioctadecanoyl-sn-glycerol 3-phosphate + Phosphatidylglycerol dioctadecanoyl  (cytosol)

91. rxn41785_c, EC 1.17.1.11
   2 Oxidized-ferredoxins + NAD + 2 Formate ⇌ 2 Reduced-ferredoxins + NADH + 2 CO2 + H+  (cytosol)

92. rxn41598_c, EC 1.18.6.2
   40 H2O + 40 ATP + N2 + 12 Reduced-ferredoxins ⇌ 40 ADP + 40 Phosphate + 2 NH3 + 26 H+ + 3 H2 + 12 Oxidized-ferredoxins  (cytosol)